Murein Recycling in an organism or community that the file does not name
Subsystem of cleanWorkspace (franciscozorrilla/Chalmers-iGEM2018), a genome-scale metabolic model of an organism or community that the file does not name. It holds 13 reactions.

reaction | equation | compartment | EC | gene rule | PMID
N-Acetyl-D-glucosamine(anhydrous)N-Acetylmuramyl-tetrapeptide amidase (periplasm) | N-Acetyl-D-glucosamine(anhydrous)N-Acetylmuramyl-tetrapeptide + water -> L-alanine-D-glutamate-meso-2,6-diaminoheptanedioate-D-alanine + N-Acetyl-D-glucosamine(anhydrous)N-Acetylmuramic acid | system | - | - | -
tetrapeptide L,D-carboxypeptidase | L-alanine-D-glutamate-meso-2,6-diaminoheptanedioate-D-alanine + water -> L-alanine-D-glutamate-meso-2,6-diaminoheptanedioate + D-Alanine | system | - | - | -
N-Acetyl-D-glucosamine(anhydrous)N-Acetylmuramyl-tetrapeptide L,D-carboxypeptidase | N-Acetyl-D-glucosamine(anhydrous)N-Acetylmuramyl-tetrapeptide + water -> D-Alanine + N-Acetyl-D-glucosamine(anhydrous)N-Acetylmuramyl-tripeptide | system | - | - | -
N-Acetyl-D-glucosamine(anhydrous)N-Acetylmuramyl-tripeptide amidase (periplasm) | N-Acetyl-D-glucosamine(anhydrous)N-Acetylmuramyl-tripeptide + water -> L-alanine-D-glutamate-meso-2,6-diaminoheptanedioate + N-Acetyl-D-glucosamine(anhydrous)N-Acetylmuramic acid | system | - | - | -
D-alanine-D-alanine dipeptidase | D-Alanyl-D-alanine + water -> 2 D-Alanine | system | 3.4.13.22 | - | -
L-alanyl-gamma-glutamate epimerase | L-alanine-D-glutamate <-> L-alanine-L-glutamate | system | 5.1.1.20 | - | -
L-alanyl-gamma-L-glutamate peptidase | L-alanine-L-glutamate + water -> L-Alanine + L-Glutamate | system | 3.4.13.18 | - | -
anhydrous-N-Acetylmuramyl-tetrapeptide L,D-carboxypeptidase | 1,6-anhydrous-N-Acetylmuramyl-tetrapeptide + water -> D-Alanine + 1,6-anhydrous-N-Acetylmuramyl-tripeptide | system | - | - | -
murein D,D-endopeptidase (murein4px4p) (periplasm) | water + two disacharide linked murein units, tetrapeptide corsslinked tetrapeptide (A2pm-D-ala) (middle of chain) -> two linked disacharide tetrapeptide murein units (uncrosslinked, middle of chain) | system | - | - | -
murein D,D-endopeptidase (murein3px4p) (periplasm) | water + two disacharide linked murein units, tripeptide crosslinked tetrapeptide (A2pm-D-ala) (middle of chain) -> two linked disacharide tetrapeptide and tripeptide murein units (uncrosslinked, middle of chain) | system | - | - | -
murein D,D-endopeptidase (murein5px4p) (periplasm) | water + two disacharide linked murein units, pentapeptide crosslinked tetrapeptide (A2pm-D-ala) (middle of chain) -> two linked disacharide pentapeptide and tetrapeptide murein units (uncrosslinked, middle of chain) | system | - | - | -
murein D,D-endopeptidase (murein4px4px4p) (periplasm) | water + three disacharide linked murein units (tetrapeptide crosslinked tetrapeptide (A2pm-D-ala) tetrapeptide corsslinked tetrapeptide (A2pm-D-ala)) (middle of chain) -> three disacharide linked murein units (tetrapeptide crosslinked tetrapeptide (A2pm-D-ala), one uncrosslinked tetrapaptide) (middle of chain) | system | - | - | -
UDP-N-acetylmuramoyl-L-alanyl-D-gamma-glutamyl-meso-2,6-diaminopimelate-D-alanine L,D-carboxypeptidase | water + UDP-N-acetylmuramoyl-L-alanyl-D-gamma-glutamyl-meso-2,6-diaminopimelate-D-alanine -> D-Alanine + UDP-N-acetylmuramoyl-L-alanyl-D-gamma-glutamyl-meso-2,6-diaminopimelate | system | - | - | -